Path2Models BMID000000140993: Galactose metabolism
Organism: Planctomyces brasiliensis (strain ATCC 49424 / DSM 5305 / JCM 21570 / NBRC 103401 / IFAM 1448)
16 reactions and 18 genes.
The model assigns no subsystems; reactions are grouped by the KEGG pathway of their KEGG reaction, so a group may be only a fragment of its pathway. Arrows are two-way because the pipeline did not curate directions.

1. ATP:alpha-D-glucose 6-phosphotransferase, EC 2.7.1.1, 2.7.1.2
   H(+) + alpha-D-glucose 6-phosphate(2-) + ADP <=> ATP + alpha-D-glucose  (intracellular)
   Genes: Plabr_1369 or Plabr_2675
   KEGG R01786

2. alpha-D-Glucose 6-phosphate phosphohydrolase, EC 3.1.3.9
   H2O + alpha-D-glucose 6-phosphate(2-) <=> phosphate + alpha-D-glucose  (intracellular)
   Genes: Plabr_1369 or Plabr_2675
   KEGG R01788

3. ATP:D-tagatose-6-phosphate 1-phosphotransferase, EC 2.7.1.11, 2.7.1.144, 2.7.1.145, 2.7.1.56
   H(+) + D-tagatose 1,6-bisphosphate + ADP <=> ATP + D-tagatofuranose 6-phosphate(2-)  (intracellular)
   Genes: Plabr_0467 or Plabr_2332
   KEGG R03236

4. CTP:D-Tagatose 6-phosphate 1-phosphotransferase, EC 2.7.1.11
   2 H(+) + D-tagatose 1,6-bisphosphate + CDP <=> CTP(3-) + D-tagatofuranose 6-phosphate(2-)  (intracellular)
   Genes: Plabr_0467 or Plabr_2332
   KEGG R03237

5. UTP:D-Tagatose 6-phosphate 1-phosphotransferase, EC 2.7.1.11
   2 H(+) + D-tagatose 1,6-bisphosphate + UDP <=> UTP (3-) + D-tagatofuranose 6-phosphate(2-)  (intracellular)
   Genes: Plabr_0467 or Plabr_2332
   KEGG R03238

6. ITP:D-Tagatose 6-phosphate 1-phosphotransferase, EC 2.7.1.11
   2 H(+) + D-tagatose 1,6-bisphosphate + IDP <=> ITP(3-) + D-tagatofuranose 6-phosphate(2-)  (intracellular)
   Genes: Plabr_0467 or Plabr_2332
   KEGG R03239

7. UTP:alpha-D-galactose-1-phosphate uridylyltransferase, EC 2.7.7.10
   H(+) + diphosphate(3-) + UDP-alpha-D-galactose <=> H(+) + UTP (3-) + alpha-D-galactose 1-phosphate(2-)  (intracellular)
   Genes: Plabr_4442
   KEGG R00502

8. UDP-glucose:alpha-D-galactose-1-phosphate uridylyltransferase, EC 2.7.7.12
   alpha-D-galactose 1-phosphate(2-) + UDP-D-glucose(2-) <=> alpha-D-glucose 1-phosphate(2-) + UDP-alpha-D-galactose  (intracellular)
   Genes: Plabr_4442 or MetaCyc_GH5Q_4488_MONOMER
   KEGG R00955

9. UTP:alpha-D-glucose-1-phosphate uridylyltransferase, EC 2.7.7.9
   H(+) + diphosphate(3-) + UDP-D-glucose(2-) <=> H(+) + UTP (3-) + alpha-D-glucose 1-phosphate(2-)  (intracellular)
   Genes: MetaCyc_GH5Q_542_MONOMER
   KEGG R00289

10. alpha-D-Glucose 1-phosphate 1,6-phosphomutase, EC 5.4.2.10, 5.4.2.2, 5.4.2.5, 5.4.2.6, 5.4.2.8
   alpha-D-glucose 6-phosphate(2-) <=> alpha-D-glucose 1-phosphate(2-)  (intracellular)
   Genes: MetaCyc_GH5Q_536_MONOMER or MetaCyc_GH5Q_2830_MONOMER
   KEGG R00959

11. UDP-glucose 4-epimerase, EC 5.1.3.2
   UDP-D-glucose(2-) <=> UDP-alpha-D-galactose  (intracellular)
   Genes: Plabr_0531 or Plabr_2296 or Plabr_4445 or MetaCyc_GH5Q_539_MONOMER or MetaCyc_GH5Q_4491_MONOMER
   KEGG R00291

12. UDP-D-galactopyranose furanomutase, EC 5.4.99.9
   UDP-alpha-D-galactose <=> UDP-alpha-D-galactofuranose  (intracellular)
   KEGG R00505

13. D-Galactonate hydro-lyase, EC 4.2.1.6
   D-galactonate <=> 2-dehydro-3-deoxy-D-galactonate + H2O  (intracellular)
   Genes: Plabr_4259 or MetaCyc_GH5Q_4304_MONOMER
   KEGG R03033

14. ATP:2-dehydro-3-deoxy-galactonokinase, EC 2.7.1.58
   H(+) + ADP + 6-phosphonato-2-dehydro-3-deoxy-D-galactate(3-) <=> 2-dehydro-3-deoxy-D-galactonate + ATP  (intracellular)
   KEGG R03387

15. 2-dehydro-3-deoxy-D-galactonate-6-phosphate D-glyceraldehyde-3-phosphate-lyase (pyruvate-forming), EC 4.1.2.21
   pyruvate + D-glyceraldehyde 3-phosphate <=> 6-phosphonato-2-dehydro-3-deoxy-D-galactate(3-)  (intracellular)
   Genes: MetaCyc_GH5Q_3218_MONOMER
   KEGG R01064

16. N-acetyl-D-galactosamine 6-phosphate amidohydrolase, EC 3.5.1.25
   H2O + N-acetyl-D-galactosamine 6-phosphate <=> acetate + D-galactosamine 6-phosphate  (intracellular)
   Genes: MetaCyc_GH5Q_3407_MONOMER
   KEGG R05168

Genes: Plabr_1369, Plabr_2675, Plabr_0467, Plabr_2332, Plabr_0531, Plabr_2296, Plabr_4445, MetaCyc_GH5Q_539_MONOMER, MetaCyc_GH5Q_4491_MONOMER, Plabr_4442, MetaCyc_GH5Q_4488_MONOMER, Plabr_4259, MetaCyc_GH5Q_4304_MONOMER, MetaCyc_GH5Q_542_MONOMER, MetaCyc_GH5Q_3218_MONOMER, MetaCyc_GH5Q_536_MONOMER, MetaCyc_GH5Q_2830_MONOMER, MetaCyc_GH5Q_3407_MONOMER